Staphylococcus aureus subsp. aureus NCTC 8325 SEED model (ModelSEED/ProjectNotebooks): Glycerolipid and Glycerophospholipid Metabolism in Bacteria
Organism: Staphylococcus aureus subsp. aureus NCTC 8325
3 reactions and 7 genes.

- NAD + Glycerol ⇌ NADH + H+ + D-Glyceraldehyde in the cytosol. Glycerol:NAD+ oxidoreductase (EC 1.1.1.1), encoded by (peg.127) or (peg.2506) or (peg.586).
- H2O + NAD + D-Glyceraldehyde ⇌ NADH + 2 H+ + Glycerate in the cytosol. D-Glyceraldehyde:NAD+ oxidoreductase (EC 1.2.1.3), encoded by (peg.2024) or (peg.2231).
- ATP + Glycerate ⇌ ADP + 3-Phosphoglycerate in the cytosol. ATP:(R)-glycerate 3-phosphotransferase (EC 2.7.1.31), encoded by (peg.2578) or (peg.729).